ecoli_k12 (kshitijtandon/fisabio-gapseq-workshop): melibiose degradation
Organism: an organism or community that the file does not name
30 reactions and 1 gene.

- H2O + Galactosylglycerol => Glycerol + Galactose in the cytosol. Galactosylglycerol galactohydrolase (EC 3.2.1.22), encoded by NP_418543.1.
- H2O + Galactinol => Galactose + L-Inositol in the cytosol. 3-O-alpha-D-Galactosyl-1D-myo-inositol galactohydrolase (EC 3.2.1.22), encoded by NP_418543.1.
- H2O + Epimelibiose => Galactose + D-Mannose in the cytosol. Epimelibiose galactohydrolase (EC 3.2.1.22), encoded by NP_418543.1.
- H2O + Melibiitol => Sorbitol + Galactose in the cytosol. Melibiitol galactohydrolase (EC 3.2.1.22), encoded by NP_418543.1.
- H2O + Stachyose => Galactose + Melitose in the cytosol. a-galactosidase (stachyose) (EC 3.2.1.22), encoded by NP_418543.1.
- H2O + Melitose => Sucrose + Galactose in the cytosol. Raffinose galactohydrolase (EC 3.2.1.22), encoded by NP_418543.1.
- H2O + Melitose => Sucrose + beta D-Galactose in the cytosol. Raffinose galactohydrolase (EC 3.2.1.22), encoded by NP_418543.1.
- H2O + Melitose => Sucrose + alpha-D-Galactose in the cytosol. Raffinose galactohydrolase (EC 3.2.1.22), encoded by NP_418543.1.
- H2O + Digalactosylceramide <=> Galactose + Cerebroside in the cytosol. alpha-galactosidase, putative / melibiase, putative / alpha-D-galactoside galactohydrolase, putative (EC 3.2.1.22), encoded by NP_418543.1.
- H2O + DGDG <=> Galactose + MGDG in the cytosol. alpha-galactosidase, putative / melibiase, putative / alpha-D-galactoside galactohydrolase, putative (EC 3.2.1.22), encoded by NP_418543.1.
- H2O + Manninotriose => Galactose + Melibiose in the cytosol. rxn03838 (EC 3.2.1.22), encoded by NP_418543.1.
- H2O + Melibiose => D-Glucose + Galactose in the cytosol. melibiose galactohydrolase (EC 3.2.1.22), encoded by NP_418543.1.
- H2O + Melibiose => beta-D-Glucose + alpha-D-Galactose in the cytosol. alpha-D-galactosidase (EC 3.2.1.22), encoded by NP_418543.1.
- H2O + Melibiose => ALPHA-D-GLUCOSE + alpha-D-Galactose in the cytosol. melibiose galactohydrolase (EC 3.2.1.22), encoded by NP_418543.1.
- H2O + Digalactosylceramide => Galactose + Cerebroside in the cytosol. Digalactosylceramide galactohydrolase (EC 3.2.1.22), encoded by NP_418543.1.
- H2O + DGDG => Galactose + MGDG in the cytosol. Digalactosyl-diacylglycerol galactohydrolase (EC 3.2.1.22), encoded by NP_418543.1.
- H2O + Galactosylglycerol => Glycerol + beta D-Galactose in the cytosol. Galactosylglycerol galactohydrolase (EC 3.2.1.22), encoded by NP_418543.1.
- H2O + Galactosylglycerol => Glycerol + alpha-D-Galactose in the cytosol. Galactosylglycerol galactohydrolase (EC 3.2.1.22), encoded by NP_418543.1.
- H2O + Galactinol => L-Inositol + beta D-Galactose in the cytosol. 1-alpha-D-Galactosyl-myo-inositol galactohydrolase (EC 3.2.1.22), encoded by NP_418543.1.
- H2O + Galactinol => L-Inositol + alpha-D-Galactose in the cytosol. 1-alpha-D-Galactosyl-myo-inositol galactohydrolase (EC 3.2.1.22), encoded by NP_418543.1.
- H2O + Epimelibiose => alpha-D-Galactose + ALPHA-D-MANNOSE in the cytosol. Epimelibiose galactohydrolase (EC 3.2.1.22), encoded by NP_418543.1.
- H2O + Melibiitol => Sorbitol + beta D-Galactose in the cytosol. Melibiitol galactohydrolase (EC 3.2.1.22), encoded by NP_418543.1.
- H2O + Melibiitol => Sorbitol + alpha-D-Galactose in the cytosol. Melibiitol galactohydrolase (EC 3.2.1.22), encoded by NP_418543.1.
- H2O + Stachyose => Melitose + beta D-Galactose in the cytosol. R03634 (EC 3.2.1.22), encoded by NP_418543.1.
- H2O + Stachyose => Melitose + alpha-D-Galactose in the cytosol. R03634 (EC 3.2.1.22), encoded by NP_418543.1.
- H2O + Digalactosylceramide => beta D-Galactose + Cerebroside in the cytosol. Digalactosylceramide galactohydrolase (EC 3.2.1.22), encoded by NP_418543.1.
- H2O + Digalactosylceramide => Cerebroside + alpha-D-Galactose in the cytosol. Digalactosylceramide galactohydrolase (EC 3.2.1.22), encoded by NP_418543.1.
- H2O + 2,3-Di-O-acyl-1-O-(6-O-alpha-D-galactosyl-beta-D-galactosyl)-D- glycerol => beta D-Galactose + MGDG in the cytosol. Digalactosyl-diacylglycerol galactohydrolase (EC 3.2.1.22), encoded by NP_418543.1.
- H2O + 2,3-Di-O-acyl-1-O-(6-O-alpha-D-galactosyl-beta-D-galactosyl)-D- glycerol => MGDG + alpha-D-Galactose in the cytosol. Digalactosyl-diacylglycerol galactohydrolase (EC 3.2.1.22), encoded by NP_418543.1.
- H2O + Manninotriose => Melibiose + alpha-D-Galactose in the cytosol. R05549 (EC 3.2.1.22), encoded by NP_418543.1.